Retinol metabolism in Arabidopsis thaliana
Subsystem of Model Exported from COBRA Toolbox (LucianaMartins26/DielModels), a genome-scale metabolic model of Arabidopsis thaliana. It holds 3 reactions and 8 genes.

reaction | equation | compartment | EC | gene rule | PMID
alcohol dehydrogenase, putative | NAD+ + Retinol ⇌ H+_c + NADH + Retinal | unknownCompartment3 | 1.1.-.-, 1.1.1.1, 1.1.1.1, 1.1.1.284 | AT1G22430 or AT1G22440 or AT1G32780 or AT1G64710 or ADH1 [AT1G77120] or IBR1 [AT4G05530] or AT5G42250 or HOT5 [AT5G43940] | -
short-chain dehydrogenase/reductase (SDR) family protein | NADP+ + Retinol ⇌ H+_c + NADPH + Retinal | unknownCompartment3 | 1.1.-.- | IBR1 [AT4G05530] | -
short-chain dehydrogenase/reductase (SDR) family protein | 9-cis-Retinol + NADP+ ⇌ 9-cis-Retinal + H+_c + NADPH | unknownCompartment3 | 1.1.-.- | IBR1 [AT4G05530] | -

Genes: AT1G22430, AT1G22440, AT1G32780, AT1G64710, ADH1, IBR1, AT5G42250, HOT5